One subsystem of AGORA2 Corynebacterium argentoratense CNM 46305 c1, a genome-scale metabolic model of Corynebacterium argentoratense CNM 46305 c1, version 2.01: 9 reactions and 8 genes.

- N-acetyl-D-glucosamine 6-phosphate(2-) + H2O → Acetate + D-Glucosamine 6-phosphate in the cytosol. N-Acetylglucosamine-6-Phosphate Deacetylase (EC 3.5.1.25), encoded by VE31_RS08650. Rhea 22939; KEGG R02059; MetaNetX MNXR95528.
- N,N-diacetylchitobiose + H2O ⇌ 2 N-acetyl-D-glucosamine in the cytosol. Hexosaminidase (EC 3.2.1.52), encoded by VE31_RS04530. MetaNetX MNXR5635.
- D-Fructose 6-phosphate + L-glutamine → D-Glucosamine 6-phosphate + L-glutamate in the cytosol. Glutamine-Fructose-6-Phosphate Transaminase (EC 2.6.1.16), encoded by VE31_RS00120. MetaNetX MNXR100107.
- N-Acetyl-D-glucosamine 1-phosphate + H+ + UTP → Diphosphate + UDP-N-acetyl-alpha-D-glucosamine(2-) in the cytosol. UDP-N-Acetylglucosamine Diphosphorylase (EC 2.7.7.23), encoded by VE31_RS05220 and VE31_RS05220. MetaNetX MNXR105033.
- UDP-N-acetyl-alpha-D-glucosamine(2-) ⇌ UDP-N-acetyl-D-mannosamine in the cytosol. UDP-N-acetylglucosamine 2-epimerase (EC 5.1.3.14), no gene assigned. MetaNetX MNXR55976.
- UDP-N-acetyl-D-mannosamine + Undecaprenyl diphospho N-acetyl-glucosamine ⇌ N-Acetyl-beta-D-mannosaminyl-1,4-N-acetyl-D- glucosaminyldiphosphoundecaprenol + H+ + UDP in the cytosol. beta-1,4-N-acetylmannosaminyltransferase (EC 2.4.1.187), no gene assigned. MetaNetX MNXR71097.
- UDP-N-acetyl-alpha-D-glucosamine(2-) ⇌ UDP-N-acetyl-D-galactosamine(2-) in the cytosol. UDP-N-Acetylglucosamine 4-Epimerase (EC 5.1.3.7), encoded by VE31_RS01815 or VE31_RS02460. MetaNetX MNXR55978.
- Phosphoenolpyruvate + UDP-N-acetyl-alpha-D-glucosamine(2-) ⇌ phosphate + UDP-N-acetyl-3-O-(1-carboxyvinyl)-D-glucosamine in the cytosol. UDP-N-acetylglucosamine 1-carboxyvinyltransferase (EC 2.5.1.7), encoded by VE31_RS08845. MetaNetX MNXR55980.
- UDP-D-galactose(2-) → UDP-D-galacto-1,4-furanose in the cytosol. UDPgalactopyranose mutase (EC 5.4.99.9), encoded by VE31_RS06515. MetaNetX MNXR55999.

Genes: VE31_RS08650, VE31_RS04530, VE31_RS00120, VE31_RS01815, VE31_RS02460, VE31_RS08845, VE31_RS05220, VE31_RS06515

Subsystem: Aminosugar metabolism